Cardiolipin Biosynthesis CL(i-13:0/14:0/23:0/24:0) (SMP0310572, PW316229)

Organism: Mus musculus
Category: Metabolite Pathway / Metabolic
Propagated by homology from PW233177

Summary:
Cardiolipin (CL) is an important component of the inner mitochondrial membrane where it constitutes about 20% of the total lipid composition. It is essential for the optimal function of numerous enzymes that are involved in mitochondrial energy metabolism (Wikipedia). Cardiolipin biosynthesis occurs mainly in the mitochondria, but there also exists an alternative synthesis route for CDP-diacylglycerol that takes place in the endoplasmic reticulum. This second route may supplement this pathway. All membrane-localized enzymes are coloured dark green in the image. First, dihydroxyacetone phosphate (or glycerone phosphate) from glycolysis is used by the cytosolic enzyme glycerol-3-phosphate dehydrogenase [NAD(+)] to synthesize sn-glycerol 3-phosphate. Second, the mitochondrial outer membrane enzyme glycerol-3-phosphate acyltransferase esterifies an acyl-group to the sn-1 position of sn-glycerol 3-phosphate to form 1-acyl-sn-glycerol 3-phosphate (lysophosphatidic acid or LPA). Third, the enzyme 1-acyl-sn-glycerol-3-phosphate acyltransferase converts LPA into phosphatidic acid (PA or 1,2-diacyl-sn-glycerol 3-phosphate) by esterifying an acyl-group to the sn-2 position of the glycerol backbone. PA is then transferred to the inner mitochondrial membrane to continue cardiolipin synthesis. Fourth, magnesium-dependent phosphatidate cytidylyltransferase catalyzes the conversion of PA into CDP-diacylglycerol. Fifth, CDP-diacylglycerol--glycerol-3-phosphate 3-phosphatidyltransferase synthesizes phosphatidylglycerophosphate (PGP). Sixth, phosphatidylglycerophosphatase and protein-tyrosine phosphatase dephosphorylates PGP to form phosphatidylglycerol (PG). Last, cardiolipin synthase catalyzes the synthesis of cardiolipin by transferring a phosphatidyl group from a second CDP-diacylglycerol to PG. It requires a divalent metal cation cofactor.

Reactions among these elements:
1. Dihydroxyacetone phosphate + NADH => Glycerol 3-phosphate + NAD; catalyst: Glycerol-3-phosphate dehydrogenase [NAD(+)], cytoplasmic (Gpd1)
2. Isotridecanoyl-CoA + Glycerol 3-phosphate => Coenzyme A + LysoPA(i-13:0/0:0); catalyst: Glycerol-3-phosphate acyltransferase

Proteins:
Glycerol-3-phosphate dehydrogenase [NAD(+)], cytoplasmic (Gpd1, P13707); Glycerol-3-phosphate dehydrogenase [NAD(+)], cytoplasmic (Gpd1, Q5DTS5); 1-Acyl-sn-glycerol-3-phosphate acyltransferase epsilon (Agpat5, Q9D1E8); 1-acyl-sn-glycerol-3-phosphate acyltransferase epsilon (Agpat5, Q8CGN6); Phosphatidate cytidylyltransferase 2 (Cds2, Q99L43); Phosphatidate cytidylyltransferase 2 (Cds2, Q6NSU1); CDP-diacylglycerol--glycerol-3-phosphate 3-phosphatidyltransferase, mitochondrial (Pgs1, Q8BHF7); CDP-diacylglycerol--glycerol-3-phosphate 3-phosphatidyltransferase, mitochondrial (Pgs1, Q8R4R7); Phosphatidylglycerophosphatase and protein-tyrosine phosphatase 1 (Ptpmt1, Q66GT5); Phosphatidylglycerophosphatase and protein-tyrosine phosphatase 1 (Ptpmt1, Q9D622); Glycerol-3-phosphate acyltransferase; Cardiolipin synthase

Genes in the diagram:
Gpam, Crls1

Metabolites:
Coenzyme A; Cytidine monophosphate; Cytidine triphosphate; Dihydroxyacetone phosphate; Glycerol 3-phosphate; Hydrogen Ion; Isotridecanoyl-CoA; LysoPA(i-13:0/0:0); NAD; NADH; PG(16:0/16:0); Phosphate; Pyrophosphate; Tetradecanoyl-CoA ; Water

References:
PMID 3027100, PMID 3755721, PMID 3015943, PMID 1721057, PMID 16682971, PMID 16141072